One subsystem of SRR9205931.asm1 (Gibbons-Lab/2021_microbiome_course_data), a genome-scale metabolic model of an organism or community that the file does not name: 17 reactions and 11 genes.
The model file names no subsystems; reactions are grouped by the subsystem or pathway that their identifiers have in BiGG, VMH, KEGG or MetaCyc, so a group may be only a fragment of its pathway.

1. Tetrahydrodipicolinate acetyltransferase, EC 2.3.1.-, 2.3.1.89
   Acetyl-CoA + H2O + 2,3,4,5-Tetrahydrodipicolinate ⇌ N Acetyl L 2 amino 6 oxopimelate + CoA  (cytosol)

2. Acetyl L L diaminopimelate aminotransferase
   N Acetyl L 2 amino 6 oxopimelate + L-Glutamate → N6 Acetyl LL 2 6 diaminopimelate + 2-Oxoglutarate  (cytosol)
   Genes: k141_18_26

3. N6 acetyl LL 2 6 diaminoheptanedioate amidohydrolase
   N6 Acetyl LL 2 6 diaminopimelate + H2O ⇌ LL-2,6-Diaminoheptanedioate + Acetate  (cytosol)

4. Histidinol phosphate transaminase, EC 2.6.1.9
   L-Glutamate + 3-(Imidazol-4-yl)-2-oxopropyl phosphate ⇌ 2-Oxoglutarate + L-Histidinol phosphate  (cytosol)
   Genes: k141_56_216

5. Dihydroxy acid dehydratase  2 3 dihydroxy 3 methylpentanoate
   (R)-2,3-Dihydroxy-3-methylpentanoate → R 2 Oxo 3 methylpentanoate + H2O  (cytosol)
   Genes: k141_68_57

6. Isoleucine dehydrogenase, EC 1.4.1.20, 1.4.1.9
   H2O + L-Isoleucine + NAD+ ⇌ R 2 Oxo 3 methylpentanoate + H+ + NADH + Ammonium  (cytosol)

7. Imidazole glycerol 3 phosphate synthase, EC 2.4.2.-, 4.1.3.-
   L-Glutamine + 5-[(5-phospho-1-deoxyribulos-1-ylamino)methylideneamino]-1-(5-phosphoribosyl)imidazole-4-carboxamide → 5-Amino-1-(5-Phospho-D-ribosyl)imidazole-4-carboxamide + D-erythro-1-(Imidazol-4-yl)glycerol 3-phosphate + L-Glutamate + H+  (cytosol)
   Genes: k141_66_92 or (k141_66_92 and k141_66_94)

8. Imidazoleglycerol phosphate dehydratase, EC 4.2.1.19
   D-erythro-1-(Imidazol-4-yl)glycerol 3-phosphate → H2O + 3-(Imidazol-4-yl)-2-oxopropyl phosphate  (cytosol)
   Genes: k141_56_217

9. Imidazolonepropionase, EC 3.5.2.7
   4-Imidazolone-5-propanoate + H2O → N-Formimidoyl-L-glutamate  (cytosol)
   Genes: k141_71_117

10. L methionine S oxide reductase  trdrd, EC 1.8.4.13, 1.8.4.14
   L Methionine S oxide + Reduced thioredoxin → H2O + L-Methionine + Oxidized thioredoxin  (cytosol)
   Genes: k141_24_75

11. L methionine R oxide  H2O2
   Hydrogen peroxide + L-Methionine → H2O + L methionine R oxide  (cytosol)
   Genes: k141_24_75

12. L methionine R oxide reductase  trdrd
   L methionine R oxide + Reduced thioredoxin → H2O + L-Methionine + Oxidized thioredoxin  (cytosol)
   Genes: k141_24_75

13. Phosphoribosyl AMP cyclohydrolase, EC 3.5.4.19
   H2O + 1-(5-Phosphoribosyl)-AMP → 1-(5-Phosphoribosyl)-5-[(5-phosphoribosylamino)methylideneamino]imidazole-4-carboxamide  (cytosol)
   Genes: k141_66_91

14. Sulfinoalanine decarboxylase, EC 4.1.1.15, 4.1.1.29
   L-Cysteate + H+ → CO2 + Taurine  (cytosol)

15. O succinylhomoserine lyase  methanethiol, EC 4.2.99.9
   Methanethiol + O-Succinyl-L-homoserine → H+ + L-Methionine + Succinate  (cytosol)
   Genes: k141_68_159

16. Tryptophanase  L cysteine, EC 4.4.1.1, 4.4.1.28, 4.4.1.8
   L-Cysteine + H2O → Hydrogen sulfide + Ammonium + Pyruvate  (cytosol)
   Genes: k141_68_159

17. 2 keto 4 methylthiobutyrate transamination
   2-keto-4-methylthiobutyrate + L-Aspartate → L-Methionine + Oxaloacetate  (cytosol)
   Genes: k141_47_38

Subsystem: Amino acids and related molecules